AGORA 1.03 Prevotella copri CB7, DSM 18205: Peptide metabolism
Organism: Prevotella copri CB7, DSM 18205
18 reactions and 6 genes.

- L-alanyl-L-aspartate + H2O <=> L-alanine + L-aspartate(1-) in the cytosol. Hydrolysis of L-alanyl-L-aspartate, encoded by 537011.5.peg.1562 or 537011.5.peg.2077 or 537011.5.peg.2367 or 537011.5.peg.3056 or 537011.5.peg.3486 or 537011.5.peg.5081.
- L-alanyl-L-glutamine + H2O <=> L-alanine + L-glutamine in the cytosol. Hydrolysis of L-alanyl-L-glutamine, encoded by 537011.5.peg.1562 or 537011.5.peg.2077 or 537011.5.peg.2367 or 537011.5.peg.3056 or 537011.5.peg.3486 or 537011.5.peg.5081.
- L-alanyl-L-glutamate + H2O <=> L-alanine + L-glutamate(1-) in the cytosol. Hydrolysis of L-alanyl-L-glutamate, encoded by 537011.5.peg.1562 or 537011.5.peg.2077 or 537011.5.peg.2367 or 537011.5.peg.3056 or 537011.5.peg.3486 or 537011.5.peg.5081.
- L-alanylglycine + H2O <=> L-alanine + Glycine in the cytosol. Hydrolysis of L-alanylglycine, encoded by 537011.5.peg.1562 or 537011.5.peg.2077 or 537011.5.peg.2367 or 537011.5.peg.3056 or 537011.5.peg.3486 or 537011.5.peg.5081.
- L-alanyl-L-histidine + H2O <=> L-alanine + L-histidine in the cytosol. Hydrolysis of L-alanyl-L-histidine, encoded by 537011.5.peg.1562 or 537011.5.peg.2077 or 537011.5.peg.2367 or 537011.5.peg.3056 or 537011.5.peg.3486 or 537011.5.peg.5081.
- L-alanyl-L-leucine + H2O <=> L-alanine + L-leucine in the cytosol. Hydrolysis of L-alanyl-L-leucine, encoded by 537011.5.peg.1562 or 537011.5.peg.2077 or 537011.5.peg.2367 or 537011.5.peg.3056 or 537011.5.peg.3486 or 537011.5.peg.5081.
- L-alanyl-L-threonine + H2O <=> L-alanine + L-threonine in the cytosol. Hydrolysis of L-alanyl-L-threonine, encoded by 537011.5.peg.1562 or 537011.5.peg.2077 or 537011.5.peg.2367 or 537011.5.peg.3056 or 537011.5.peg.3486 or 537011.5.peg.5081.
- H2O + L-methionyl-L-alanine <=> L-alanine + L-methionine in the cytosol. Hydrolysis of L-methionyl-L-alanine, encoded by 537011.5.peg.1562 or 537011.5.peg.2077 or 537011.5.peg.2367 or 537011.5.peg.3056 or 537011.5.peg.3486 or 537011.5.peg.5081.
- Glycyl-L-methionine + H2O <=> Glycine + L-methionine in the cytosol. Hydrolysis of Glycyl-L-methionine, encoded by 537011.5.peg.1562 or 537011.5.peg.2077 or 537011.5.peg.2367 or 537011.5.peg.3056 or 537011.5.peg.3486 or 537011.5.peg.5081.
- Glycyl-L-asparagine + H2O <=> L-asparagine + Glycine in the cytosol. Hydrolysis of Glycyl-L-asparagine, encoded by 537011.5.peg.1562 or 537011.5.peg.2077 or 537011.5.peg.2367 or 537011.5.peg.3056 or 537011.5.peg.3486 or 537011.5.peg.5081.
- Glycyl-L-aspartate + H2O <=> L-aspartate(1-) + Glycine in the cytosol. Hydrolysis of Glycyl-L-aspartate, encoded by 537011.5.peg.1562 or 537011.5.peg.2077 or 537011.5.peg.2367 or 537011.5.peg.3056 or 537011.5.peg.3486 or 537011.5.peg.5081.
- Glycyl-L-glutamine + H2O <=> L-glutamine + Glycine in the cytosol. Hydrolysis of Glycyl-L-glutamine, encoded by 537011.5.peg.1562 or 537011.5.peg.2077 or 537011.5.peg.2367 or 537011.5.peg.3056 or 537011.5.peg.3486 or 537011.5.peg.5081.
- Glycyl-L-glutamate + H2O <=> L-glutamate(1-) + Glycine in the cytosol. Hydrolysis of Glycyl-L-glutamate, encoded by 537011.5.peg.1562 or 537011.5.peg.2077 or 537011.5.peg.2367 or 537011.5.peg.3056 or 537011.5.peg.3486 or 537011.5.peg.5081.
- Glycylleucine + H2O <=> Glycine + L-leucine in the cytosol. Hydrolysis of Glycylleucine (EC 3.4.11.2), encoded by 537011.5.peg.1562 or 537011.5.peg.2077 or 537011.5.peg.2367 or 537011.5.peg.3056 or 537011.5.peg.3486 or 537011.5.peg.5081.
- Glycylphenylalanine + H2O <=> Glycine + L-phenylalanine in the cytosol. Hydrolysis of Glycylphenylalanine (EC 3.4.11.2, 3.4.13), encoded by 537011.5.peg.1562 or 537011.5.peg.2077 or 537011.5.peg.2367 or 537011.5.peg.3056 or 537011.5.peg.3486 or 537011.5.peg.5081.
- Glycylproline + H2O <=> Glycine + L-proline in the cytosol. Hydrolysis of Prolylglycine (EC 3.4.13.18), encoded by 537011.5.peg.1562 or 537011.5.peg.2077 or 537011.5.peg.2367 or 537011.5.peg.3056 or 537011.5.peg.3486 or 537011.5.peg.5081.
- Glycyl-L-tyrosine + H2O <=> Glycine + L-tyrosine in the cytosol. Hydrolysis of Glycyl-L-tyrosine, encoded by 537011.5.peg.1562 or 537011.5.peg.2077 or 537011.5.peg.2367 or 537011.5.peg.3056 or 537011.5.peg.3486 or 537011.5.peg.5081.
- Gly-Cys + H2O => L-cysteine + Glycine in the cytosol. Gly-Cys aminopeptidase, encoded by 537011.5.peg.1562 or 537011.5.peg.2077 or 537011.5.peg.2367 or 537011.5.peg.3056 or 537011.5.peg.3486 or 537011.5.peg.5081.

Genes: 537011.5.peg.1562, 537011.5.peg.2077, 537011.5.peg.2367, 537011.5.peg.3056, 537011.5.peg.3486, 537011.5.peg.5081